Cardiolipin Biosynthesis CL(14:0/i-15:0/i-15:0/25:0) (SMP0203468)

Organism: Homo sapiens
Category: Metabolite Pathway / Metabolic

Reactions among these elements:
1. Dihydroxyacetone phosphate + NADH => Glycerol 3-phosphate + NAD; catalysed by Glycerol-3-phosphate dehydrogenase [NAD(+)], cytoplasmic (GPD1)
2. Tetradecanoyl-CoA  + Glycerol 3-phosphate => Coenzyme A + LysoPA(14:0/0:0); catalysed by Glycerol-3-phosphate acyltransferase (GPAM), glycerol-3-phosphate acyltransferase

Proteins:
Glycerol-3-phosphate dehydrogenase [NAD(+)], cytoplasmic (GPD1, P21695); 1-Acyl-sn-glycerol-3-phosphate acyltransferase epsilon (AGPAT5, Q9NUQ2); Phosphatidate cytidylyltransferase 2 (CDS2, O95674); CDP-diacylglycerol--glycerol-3-phosphate 3-phosphatidyltransferase, mitochondrial (PGS1, Q32NB8); Phosphatidylglycerophosphatase and protein-tyrosine phosphatase 1 (PTPMT1, Q8WUK0); Cardiolipin synthase (CRLS1, Q9UJA2); Glycerol-3-phosphate acyltransferase

Genes in the diagram:
GPAM

Metabolites:
Coenzyme A; Cytidine monophosphate; Cytidine triphosphate; Dihydroxyacetone phosphate; Glycerol 3-phosphate; Hydrogen Ion; Isopentadecanoyl-CoA; LysoPA(14:0/0:0); NAD; NADH; PA(14:0/i-15:0); PG(16:0/16:0); Phosphate; Pyrophosphate; Tetradecanoyl-CoA ; Water

Summary:
Cardiolipin (CL) is an important component of the inner mitochondrial membrane where it constitutes about 20% of the total lipid composition. It is essential for the optimal function of numerous enzymes that are involved in mitochondrial energy metabolism (Wikipedia). Cardiolipin biosynthesis occurs mainly in the mitochondria, but there also exists an alternative synthesis route for CDP-diacylglycerol that takes place in the endoplasmic reticulum. This second route may supplement this pathway. All membrane-localized enzymes are coloured dark green in the image. First, dihydroxyacetone phosphate (or glycerone phosphate) from glycolysis is used by the cytosolic enzyme glycerol-3-phosphate dehydrogenase [NAD(+)] to synthesize sn-glycerol 3-phosphate. Second, the mitochondrial outer membrane enzyme glycerol-3-phosphate acyltransferase esterifies an acyl-group to the sn-1 position of sn-glycerol 3-phosphate to form 1-acyl-sn-glycerol 3-phosphate (lysophosphatidic acid or LPA). Third, the enzyme 1-acyl-sn-glycerol-3-phosphate acyltransferase converts LPA into phosphatidic acid (PA or 1,2-diacyl-sn-glycerol 3-phosphate) by esterifying an acyl-group to the sn-2 position of the glycerol backbone. PA is then transferred to the inner mitochondrial membrane to continue cardiolipin synthesis. Fourth, magnesium-dependent phosphatidate cytidylyltransferase catalyzes the conversion of PA into CDP-diacylglycerol. Fifth, CDP-diacylglycerol--glycerol-3-phosphate 3-phosphatidyltransferase synthesizes phosphatidylglycerophosphate (PGP). Sixth, phosphatidylglycerophosphatase and protein-tyrosine phosphatase dephosphorylates PGP to form phosphatidylglycerol (PG). Last, cardiolipin synthase catalyzes the synthesis of cardiolipin by transferring a phosphatidyl group from a second CDP-diacylglycerol to PG. It requires a divalent metal cation cofactor.

References:
PMID 16678169, PMID 21173190, PMID 22409430, PMID 16460752, PMID 24549054, PMID 7772607, PMID 14702039, PMID 17974005